A KEGG organism pathway
Organism: Campylobacter coli 15-537360 (Prokaryotes > Bacteria > Campylobacterota > Campylobacter)
Genes are placed on KEGG's reference pathway by orthology. The organism may not use every step.

[Reaction sequence 1]
(1) Pyruvate => (S)-2-Acetolactate. (S)-2-Acetolactate + CO2 <=> 2 Pyruvate (R00226, EC 2.2.1.6). Catalysed by acetolactate synthase I/II/III large subunit: N149_1082, N149_1238; acetolactate synthase I/III small subunit: ilvN (N149_1237).
(2) (S)-2-Acetolactate <=> 3-Hydroxy-3-methyl-2-oxobutanoic acid (R05071, EC 1.1.1.86). Catalysed by ketol-acid reductoisomerase: ilvC (N149_0602).
(3) 3-Hydroxy-3-methyl-2-oxobutanoic acid <=> (R)-2,3-Dihydroxy-3-methylbutanoate. (R)-2,3-Dihydroxy-3-methylbutanoate + NADP+ <=> 3-Hydroxy-3-methyl-2-oxobutanoic acid + NADPH + H+ (R04440, EC 1.1.1.86). Catalysed by ketol-acid reductoisomerase: ilvC.
  Alternative to steps 2-3: (S)-2-Acetolactate => (R)-2,3-Dihydroxy-3-methylbutanoate. (R)-2,3-Dihydroxy-3-methylbutanoate + NADP+ <=> (S)-2-Acetolactate + NADPH + H+ (R04439, EC 1.1.1.86). Catalysed by ketol-acid reductoisomerase: ilvC.
(4) (R)-2,3-Dihydroxy-3-methylbutanoate => 3-Methyl-2-oxobutanoic acid. (R)-2,3-Dihydroxy-3-methylbutanoate <=> 3-Methyl-2-oxobutanoic acid + H2O (R04441, EC 4.2.1.9). Catalysed by dihydroxy-acid dehydratase: ilvD (N149_0015).
(5) 3-Methyl-2-oxobutanoic acid => L-Valine. L-Valine + 2-Oxoglutarate <=> 3-Methyl-2-oxobutanoic acid + L-Glutamate (R01214, EC 2.6.1.42). Catalysed by branched-chain amino acid aminotransferase: ilvE (N149_0258).
(6) New starting compound: 2-Oxobutanoate => (S)-2-Aceto-2-hydroxybutanoate. Pyruvate + 2-Oxobutanoate <=> (S)-2-Aceto-2-hydroxybutanoate + CO2 (R08648, EC 2.2.1.6). Catalysed by acetolactate synthase I/II/III large subunit: N149_1082, N149_1238; acetolactate synthase I/III small subunit: ilvN.
(7) (S)-2-Aceto-2-hydroxybutanoate <=> (R)-3-Hydroxy-3-methyl-2-oxopentanoate (R05069, EC 1.1.1.86). Catalysed by ketol-acid reductoisomerase: ilvC.
(8) (R)-3-Hydroxy-3-methyl-2-oxopentanoate <=> (R)-2,3-Dihydroxy-3-methylpentanoate. (R)-2,3-Dihydroxy-3-methylpentanoate + NADP+ <=> (R)-3-Hydroxy-3-methyl-2-oxopentanoate + NADPH + H+ (R05068, EC 1.1.1.86). Catalysed by ketol-acid reductoisomerase: ilvC.
(9) (R)-2,3-Dihydroxy-3-methylpentanoate => (S)-3-Methyl-2-oxopentanoic acid. (R)-2,3-Dihydroxy-3-methylpentanoate <=> (S)-3-Methyl-2-oxopentanoic acid + H2O (R05070, EC 4.2.1.9). Catalysed by dihydroxy-acid dehydratase: ilvD.
(10) (S)-3-Methyl-2-oxopentanoic acid => L-Isoleucine. L-Isoleucine + 2-Oxoglutarate <=> (S)-3-Methyl-2-oxopentanoic acid + L-Glutamate (R02199, EC 2.6.1.42). Catalysed by branched-chain amino acid aminotransferase: ilvE.

[Reaction sequence 2]
(1) 3-Methyl-2-oxobutanoic acid + Acetyl-CoA => alpha-Isopropylmalate. alpha-Isopropylmalate + CoA <=> Acetyl-CoA + 3-Methyl-2-oxobutanoic acid + H2O (R01213, EC 2.3.3.13). Catalysed by 2-isopropylmalate synthase: N149_0533, leuA (N149_1676).
(2) alpha-Isopropylmalate <=> (2R,3S)-3-Isopropylmalate. alpha-Isopropylmalate <=> 2-Isopropylmaleate + H2O (R03968, EC 4.2.1.33). Catalysed by 3-isopropylmalate/(R)-2-methylmalate dehydratase large subunit: leuC (N149_1674); 3-isopropylmalate/(R)-2-methylmalate dehydratase small subunit: leuD (N149_1673). Then: (2R,3S)-3-Isopropylmalate <=> 2-Isopropylmaleate + H2O (R04001, EC 4.2.1.33). Catalysed by 3-isopropylmalate/(R)-2-methylmalate dehydratase large subunit: leuC; 3-isopropylmalate/(R)-2-methylmalate dehydratase small subunit: leuD.
(3) (2R,3S)-3-Isopropylmalate => 4-Methyl-2-oxopentanoate. (2R,3S)-3-Isopropylmalate + NAD+ <=> (2S)-2-Isopropyl-3-oxosuccinate + NADH + H+ (R04426, EC 1.1.1.85). Catalysed by 3-isopropylmalate dehydrogenase: leuB (N149_1675). Then: 4-Methyl-2-oxopentanoate + CO2 <=> (2S)-2-Isopropyl-3-oxosuccinate (R01652). Non-enzymatic.

[Reaction sequence 3 (genes listed for only part of it)]
(1) Pyruvate => (R)-2-Methylmalate. Reaction R07399. No gene is listed for this step.
(2) (R)-2-Methylmalate => 2-Methylmaleate. (R)-2-Methylmalate <=> 2-Methylmaleate + H2O (R03896, EC 4.2.1.35). Catalysed by 3-isopropylmalate/(R)-2-methylmalate dehydratase large subunit: leuC; 3-isopropylmalate/(R)-2-methylmalate dehydratase small subunit: leuD.
(3) 2-Methylmaleate => D-erythro-3-Methylmalate. 2-Methylmaleate + H2O <=> D-erythro-3-Methylmalate (R03898, EC 4.2.1.35). Catalysed by 3-isopropylmalate/(R)-2-methylmalate dehydratase large subunit: leuC; 3-isopropylmalate/(R)-2-methylmalate dehydratase small subunit: leuD.
(4) D-erythro-3-Methylmalate => 2-Oxobutanoate. 2-Oxobutanoate + CO2 + NADH + H+ <=> D-erythro-3-Methylmalate + NAD+ (R00994, EC 1.1.1.85). Catalysed by 3-isopropylmalate dehydrogenase: leuB.

[Further reactions]
  L-Threonine => 2-Oxobutanoate. L-Threonine <=> 2-Oxobutanoate + Ammonia (R00996, EC 4.3.1.19). Catalysed by threonine dehydratase: N149_0768.
  L-Leucine <=> 4-Methyl-2-oxopentanoate. L-Leucine + 2-Oxoglutarate <=> 4-Methyl-2-oxopentanoate + L-Glutamate (R01090, EC 2.6.1.42). Catalysed by branched-chain amino acid aminotransferase: ilvE.

This pathway is Valine, leucine and isoleucine biosynthesis - Campylobacter coli 15-537360.
KEGG pathway ccq00290
Class: Metabolism > Amino acid metabolism

[Modules complete in this genome]
  Valine/isoleucine biosynthesis, pyruvate => valine / 2-oxobutanoate => isoleucine (M00019)
  Isoleucine biosynthesis, threonine => 2-oxobutanoate => isoleucine (M00570)
  Leucine biosynthesis, 2-oxoisovalerate => 2-oxoisocaproate (M00432)
